# Metabolic pathways - Photorhabdus asymbiotica (part 3 of 9)
KEGG pathway pay01100
Organism: Photorhabdus asymbiotica (Prokaryotes > Bacteria > Enterobacteria > Photorhabdus)
Derived from the reference map by orthology, which does not show that the pathway is active here.

## Ubiquinone biosynthesis, prokaryotes, chorismate (+ polyprenyl-PP) => ubiquinol (module M00117, complete in this genome)
6. 2-Polyprenyl-6-methoxyphenol <=> 2-Methoxy-6-all-trans-polyprenyl-1,4-benzoquinol. 2-Polyprenyl-6-methoxyphenol + Oxygen <=> 2-Methoxy-6-all-trans-polyprenyl-1,4-benzoquinol + H2O (R12658, EC 1.14.13.-). Catalysed by 2-octaprenyl-6-methoxyphenol hydroxylase: ubiH (PAU_01157).
7. 2-Methoxy-6-all-trans-polyprenyl-1,4-benzoquinol <=> 5-Methoxy-2-methyl-3-(all-trans-polyprenyl)benzene-1,4-diol. S-Adenosyl-L-methionine + 2-Methoxy-6-all-trans-polyprenyl-1,4-benzoquinol <=> S-Adenosyl-L-homocysteine + 5-Methoxy-2-methyl-3-(all-trans-polyprenyl)benzene-1,4-diol (R09737, EC 2.1.1.201). Catalysed by demethylmenaquinone methyltransferase / 2-methoxy-6-polyprenyl-1,4-benzoquinol methylase: ubiE (PAU_03884).
8. 5-Methoxy-2-methyl-3-(all-trans-polyprenyl)benzene-1,4-diol <=> 3-Demethylubiquinol. 5-Methoxy-2-methyl-3-(all-trans-polyprenyl)benzene-1,4-diol + Reduced acceptor + Oxygen <=> 3-Demethylubiquinol + Acceptor + H2O (R12067, EC 1.14.99.60). Catalysed by 3-demethoxyubiquinol 3-hydroxylase: ubiF (PAU_03144).
9. 3-Demethylubiquinol <=> Ubiquinol. S-Adenosyl-L-methionine + 3-Demethylubiquinol <=> S-Adenosyl-L-homocysteine + Ubiquinol (R12657, EC 2.1.1.64). Catalysed by 2-polyprenyl-6-hydroxyphenyl methylase / 3-demethylubiquinone-9 3-methyltransferase: ubiG.

## Methionine biosynthesis, aspartate => homoserine => methionine (module M00017, complete in this genome)
1. L-Aspartate <=> 4-Phospho-L-aspartate. Reaction R00480 (lysC, thrA, metL), as in step 1 of module M00016.
2. 4-Phospho-L-aspartate <=> L-Aspartate 4-semialdehyde. Reaction R02291 (asd), as in step 2 of module M00016.
3. L-Aspartate 4-semialdehyde <=> L-Homoserine. L-Homoserine + NAD+ <=> L-Aspartate 4-semialdehyde + NADH + H+ (R01773, EC 1.1.1.3). Catalysed by bifunctional aspartokinase / homoserine dehydrogenase 1: thrA; bifunctional aspartokinase / homoserine dehydrogenase 2: metL. Alternatively: L-Homoserine + NADP+ <=> L-Aspartate 4-semialdehyde + NADPH + H+ (R01775, EC 1.1.1.3). Catalysed by bifunctional aspartokinase / homoserine dehydrogenase 1: thrA; bifunctional aspartokinase / homoserine dehydrogenase 2: metL.
4. L-Homoserine <=> O-Succinyl-L-homoserine. Succinyl-CoA + L-Homoserine <=> CoA + O-Succinyl-L-homoserine (R01777, EC 2.3.1.46). Catalysed by homoserine O-succinyltransferase/O-acetyltransferase: metA (PAU_00409).
5. O-Succinyl-L-homoserine <=> L-Cystathionine. O-Succinyl-L-homoserine + L-Cysteine <=> L-Cystathionine + Succinate (R03260, EC 2.5.1.48). Catalysed by cystathionine gamma-synthase: metB (PAU_04244).
6. From the product of step 3: L-Homoserine <=> O-Phospho-L-homoserine. ATP + L-Homoserine <=> ADP + O-Phospho-L-homoserine (R01771, EC 2.7.1.39). Catalysed by homoserine kinase: thrB (PAU_00534).
7. O-Phospho-L-homoserine <=> L-Cystathionine. Reaction R13363. No gene is listed for this step.
8. L-Cystathionine <=> L-Homocysteine. L-Cystathionine + H2O <=> L-Homocysteine + Ammonia + Pyruvate (R01286, EC 4.4.1.13). Catalysed by cysteine-S-conjugate beta-lyase: metC (PAU_03516); cysteine-S-conjugate beta-lyase: orf3 (PAU_03029).
9. L-Homocysteine <=> L-Methionine. 5-Methyltetrahydropteroyltri-L-glutamate + L-Homocysteine <=> Tetrahydropteroyltri-L-glutamate + L-Methionine (R04405, EC 2.1.1.14). Catalysed by 5-methyltetrahydropteroyltriglutamate--homocysteine methyltransferase: metE (PAU_03891).

## C5 isoprenoid biosynthesis, non-mevalonate pathway (module M00096, complete in this genome)
1. D-Glyceraldehyde 3-phosphate + Pyruvate <=> 1-Deoxy-D-xylulose 5-phosphate. Pyruvate + D-Glyceraldehyde 3-phosphate <=> 1-Deoxy-D-xylulose 5-phosphate + CO2 (R05636, EC 2.2.1.7). Catalysed by 1-deoxy-D-xylulose-5-phosphate synthase: PAU_03439.
2. 1-Deoxy-D-xylulose 5-phosphate <=> 2-C-Methyl-D-erythritol 4-phosphate. 2-C-Methyl-D-erythritol 4-phosphate + NADP+ <=> 1-Deoxy-D-xylulose 5-phosphate + NADPH + H+ (R05688, EC 1.1.1.267). Catalysed by 1-deoxy-D-xylulose-5-phosphate reductoisomerase: dxr (PAU_00648).
3. 2-C-Methyl-D-erythritol 4-phosphate <=> 4-(Cytidine 5'-diphospho)-2-C-methyl-D-erythritol. 2-C-Methyl-D-erythritol 4-phosphate + CTP <=> 4-(Cytidine 5'-diphospho)-2-C-methyl-D-erythritol + Diphosphate (R05633, EC 2.7.7.60). Catalysed by 2-C-methyl-D-erythritol 4-phosphate cytidylyltransferase: ispD (PAU_00686).
4. 4-(Cytidine 5'-diphospho)-2-C-methyl-D-erythritol <=> 2-Phospho-4-(cytidine 5'-diphospho)-2-C-methyl-D-erythritol. 4-(Cytidine 5'-diphospho)-2-C-methyl-D-erythritol + ATP <=> 2-Phospho-4-(cytidine 5'-diphospho)-2-C-methyl-D-erythritol + ADP (R05634, EC 2.7.1.148). Catalysed by 4-diphosphocytidyl-2-C-methyl-D-erythritol kinase: ispE (PAU_02528).
5. 2-Phospho-4-(cytidine 5'-diphospho)-2-C-methyl-D-erythritol <=> 2-C-Methyl-D-erythritol 2,4-cyclodiphosphate. 2-Phospho-4-(cytidine 5'-diphospho)-2-C-methyl-D-erythritol <=> 2-C-Methyl-D-erythritol 2,4-cyclodiphosphate + CMP (R05637, EC 4.6.1.12). Catalysed by 2-C-methyl-D-erythritol 2,4-cyclodiphosphate synthase: ispF (PAU_00687).
6. 2-C-Methyl-D-erythritol 2,4-cyclodiphosphate <=> 1-Hydroxy-2-methyl-2-butenyl 4-diphosphate. 2-C-Methyl-D-erythritol 2,4-cyclodiphosphate + 2 Reduced ferredoxin <=> 1-Hydroxy-2-methyl-2-butenyl 4-diphosphate + H2O + 2 Oxidized ferredoxin (R08689, EC 1.17.7.1). Catalysed by (E)-4-hydroxy-3-methylbut-2-enyl-diphosphate synthase: ispG (PAU_01386). Alternatively: 1-Hydroxy-2-methyl-2-butenyl 4-diphosphate + H2O + Oxidized flavodoxin <=> 2-C-Methyl-D-erythritol 2,4-cyclodiphosphate + Reduced flavodoxin (R10859, EC 1.17.7.3). Catalysed by (E)-4-hydroxy-3-methylbut-2-enyl-diphosphate synthase: ispG.
7. 1-Hydroxy-2-methyl-2-butenyl 4-diphosphate <=> Isopentenyl diphosphate. 1-Hydroxy-2-methyl-2-butenyl 4-diphosphate + 2 Reduced ferredoxin + 2 H+ <=> Isopentenyl diphosphate + 2 Oxidized ferredoxin + H2O (R05884, EC 1.17.7.4). Catalysed by 4-hydroxy-3-methylbut-2-en-1-yl diphosphate reductase: ispH (PAU_00559).
8. Isopentenyl diphosphate <=> Dimethylallyl diphosphate (R01123, EC 5.3.3.2). Catalysed by isopentenyl-diphosphate Delta-isomerase: idi (PAU_01283), idi2 (PAU_03622).

## Thiamine biosynthesis, prokaryotes, AIR (+ DXP/tyrosine) => TMP/TPP (module M00127, complete in this genome)
1. Sulfur-carrier protein <=> Adenylyl-[sulfur-carrier protein]. Sulfur-carrier protein + ATP <=> Adenylyl-[sulfur-carrier protein] + Diphosphate (R07459, EC 2.7.7.73). Catalysed by sulfur carrier protein ThiS adenylyltransferase: thiF (PAU_00392).
2. Adenylyl-[sulfur-carrier protein] <=> Thiocarboxy-[sulfur-carrier protein]. [Enzyme]-S-sulfanylcysteine + Adenylyl-[sulfur-carrier protein] + Reduced acceptor <=> AMP + Thiocarboxy-[sulfur-carrier protein] + [Enzyme]-cysteine + Acceptor (R07461, EC 2.8.1.4). Catalysed by tRNA uracil 4-sulfurtransferase: PAU_03436.
3. New starting compound: L-Tyrosine <=> Iminoglycine. L-Tyrosine + S-Adenosyl-L-methionine + Reduced acceptor <=> Iminoglycine + 4-Cresol + 5'-Deoxyadenosine + L-Methionine + Acceptor (R10246, EC 4.1.99.19). Catalysed by 2-iminoacetate synthase: thiH (PAU_00389).
4. 1-Deoxy-D-xylulose 5-phosphate + Iminoglycine + Thiocarboxy-[sulfur-carrier protein] <=> 2-[(2R,5Z)-2-Carboxy-4-methylthiazol-5(2H)-ylidene]ethyl phosphate. 1-Deoxy-D-xylulose 5-phosphate + Iminoglycine + Thiocarboxy-[sulfur-carrier protein] <=> 2-[(2R,5Z)-2-Carboxy-4-methylthiazol-5(2H)-ylidene]ethyl phosphate + Sulfur-carrier protein + 2 H2O (R10247, EC 2.8.1.10). Catalysed by thiazole synthase: thiG (PAU_00390).
5. 2-[(2R,5Z)-2-Carboxy-4-methylthiazol-5(2H)-ylidene]ethyl phosphate <=> 2-(2-Carboxy-4-methylthiazol-5-yl)ethyl phosphate. Reaction R09977. No gene is listed for this step.
6. New starting compound: Aminoimidazole ribotide <=> 4-Amino-2-methyl-5-(phosphooxymethyl)pyrimidine. Aminoimidazole ribotide + S-Adenosyl-L-methionine <=> 4-Amino-2-methyl-5-(phosphooxymethyl)pyrimidine + 5'-Deoxyadenosine + L-Methionine + Formate + CO (R03472, EC 4.1.99.17). Catalysed by phosphomethylpyrimidine synthase: thiC (PAU_00394).
7. 4-Amino-2-methyl-5-(phosphooxymethyl)pyrimidine <=> 4-Amino-5-hydroxymethyl-2-methylpyrimidine diphosphate. ATP + 4-Amino-2-methyl-5-(phosphooxymethyl)pyrimidine <=> ADP + 4-Amino-5-hydroxymethyl-2-methylpyrimidine diphosphate (R04509, EC 2.7.4.7). Catalysed by hydroxymethylpyrimidine/phosphomethylpyrimidine kinase: thiD (PAU_01757).
8. 4-Amino-5-hydroxymethyl-2-methylpyrimidine diphosphate + 2-(2-Carboxy-4-methylthiazol-5-yl)ethyl phosphate <=> Thiamin monophosphate. 4-Amino-5-hydroxymethyl-2-methylpyrimidine diphosphate + 2-(2-Carboxy-4-methylthiazol-5-yl)ethyl phosphate <=> Thiamin monophosphate + Diphosphate + CO2 (R10712, EC 2.5.1.3). Catalysed by thiamine-phosphate pyrophosphorylase: thiE (PAU_00393).
9. Thiamin monophosphate <=> Thiamin diphosphate. ATP + Thiamin monophosphate <=> ADP + Thiamin diphosphate (R00617, EC 2.7.4.16). Catalysed by thiamine-monophosphate kinase: PAU_03481.

## Deoxyribonucleotide biosynthesis, ADP/GDP/CDP/UDP => dATP/dGTP/dCTP/dUTP (module M00053, complete in this genome)
1. ADP <=> dADP. dADP + Thioredoxin disulfide + H2O <=> Thioredoxin + ADP (R02017, EC 1.17.4.1). Catalysed by ribonucleoside-diphosphate reductase alpha chain: nrdA (PAU_01556), nrdE (PAU_03174); ribonucleoside-diphosphate reductase beta chain: nrdB (PAU_01555), nrdF (PAU_03175).
2. dADP <=> dATP. ATP + dADP <=> ADP + dATP (R01137, EC 2.7.4.6). Catalysed by nucleoside-diphosphate kinase: ndk (PAU_01382).
3. New starting compound: GDP <=> dGDP. dGDP + Thioredoxin disulfide + H2O <=> GDP + Thioredoxin (R02019, EC 1.17.4.1). Catalysed by ribonucleoside-diphosphate reductase alpha chain: nrdA, nrdE; ribonucleoside-diphosphate reductase beta chain: nrdB, nrdF.
4. dGDP <=> dGTP. ATP + dGDP <=> ADP + dGTP (R01857, EC 2.7.4.6). Catalysed by nucleoside-diphosphate kinase: ndk.
5. New starting compound: CDP <=> dCDP. dCDP + Thioredoxin disulfide + H2O <=> Thioredoxin + CDP (R02024, EC 1.17.4.1). Catalysed by ribonucleoside-diphosphate reductase alpha chain: nrdA, nrdE; ribonucleoside-diphosphate reductase beta chain: nrdB, nrdF.
6. dCDP <=> dCTP. ATP + dCDP <=> ADP + dCTP (R02326, EC 2.7.4.6). Catalysed by nucleoside-diphosphate kinase: ndk.
7. New starting compound: UDP <=> dUDP. dUDP + Thioredoxin disulfide + H2O <=> Thioredoxin + UDP (R02018, EC 1.17.4.1). Catalysed by ribonucleoside-diphosphate reductase alpha chain: nrdA, nrdE; ribonucleoside-diphosphate reductase beta chain: nrdB, nrdF.
8. dUDP <=> dUTP. ATP + dUDP <=> ADP + dUTP (R02331, EC 2.7.4.6). Catalysed by nucleoside-diphosphate kinase: ndk.

## Gluconeogenesis, oxaloacetate => fructose-6P (module M00003, complete in this genome)
1. Oxaloacetate <=> Phosphoenolpyruvate. ATP + Oxaloacetate <=> ADP + Phosphoenolpyruvate + CO2 (R00341, EC 4.1.1.49). Catalysed by phosphoenolpyruvate carboxykinase (ATP): pckA (PAU_00083).
2. Phosphoenolpyruvate <=> 2-Phospho-D-glycerate. Reaction R00658 (eno), as in step 9 of module M00001.
3. 2-Phospho-D-glycerate <=> 3-Phospho-D-glycerate. Reaction R01518 (gpmA, gpmB), as in step 8 of module M00001.
4. 3-Phospho-D-glycerate <=> 3-Phospho-D-glyceroyl phosphate. Reaction R01512 (pgk), as in step 7 of module M00001.
5. 3-Phospho-D-glyceroyl phosphate <=> D-Glyceraldehyde 3-phosphate. Reaction R01061 (gapA), as in step 6 of module M00001.
6. D-Glyceraldehyde 3-phosphate <=> Glycerone phosphate. Reaction R01015 (tpiA), as in step 5 of module M00001.
7. Glycerone phosphate + D-Glyceraldehyde 3-phosphate <=> D-Fructose 1,6-bisphosphate. Reaction R01068 (fba, fbaB), as in step 4 of module M00001.
8. D-Fructose 1,6-bisphosphate <=> D-Fructose 6-phosphate. D-Fructose 1,6-bisphosphate + H2O <=> D-Fructose 6-phosphate + Orthophosphate (R00762, EC 3.1.3.11). Catalysed by fructose-1,6-bisphosphatase I: fbp (PAU_04051).

## Siroheme biosynthesis, glutamyl-tRNA => siroheme (module M00846, complete in this genome)
1. L-Glutamyl-tRNA(Glu) <=> (S)-4-Amino-5-oxopentanoate. Reaction R04109 (hemA), as in step 2 of module M00121.
2. (S)-4-Amino-5-oxopentanoate <=> 5-Aminolevulinate. Reaction R02272 (hemL), as in step 3 of module M00121.
3. 5-Aminolevulinate <=> Porphobilinogen. Reaction R00036 (hemB), as in step 4 of module M00121.
4. Porphobilinogen <=> Hydroxymethylbilane. Reaction R00084 (hemC), as in step 5 of module M00121.
5. Hydroxymethylbilane <=> Uroporphyrinogen III. Reaction R03165 (hemD), as in step 6 of module M00121.
6. Uroporphyrinogen III <=> Precorrin 2. 2 S-Adenosyl-L-methionine + Uroporphyrinogen III <=> 2 S-Adenosyl-L-homocysteine + Precorrin 2 (R03194, EC 2.1.1.107). Catalysed by uroporphyrin-III C-methyltransferase / precorrin-2 dehydrogenase / sirohydrochlorin ferrochelatase: cysG (PAU_00681); uroporphyrin-III C-methyltransferase: cysG (PAU_01634); uroporphyrin-III C-methyltransferase: hemX (PAU_04127).
7. Precorrin 2 <=> Sirohydrochlorin. Precorrin 2 + NAD+ <=> Sirohydrochlorin + NADH + H+ (R03947, EC 1.3.1.76). Catalysed by uroporphyrin-III C-methyltransferase / precorrin-2 dehydrogenase / sirohydrochlorin ferrochelatase: cysG.
8. Sirohydrochlorin <=> Siroheme. Siroheme + 2 H+ <=> Fe2+ + Sirohydrochlorin (R02864, EC 4.99.1.4). Catalysed by uroporphyrin-III C-methyltransferase / precorrin-2 dehydrogenase / sirohydrochlorin ferrochelatase: cysG.

## PreQ1 biosynthesis, GTP => 7-Aminomethyl-7-deazaguanine (module M00988, complete in this genome)
1. GTP <=> Formamidopyrimidine nucleoside triphosphate. Reaction R00428 (folE), as in step 1 of module M00126.
2. Formamidopyrimidine nucleoside triphosphate <=> 2,5-Diaminopyrimidine nucleoside triphosphate. Reaction R05046 (folE), as in step 2 of module M00126.
3. 2,5-Diaminopyrimidine nucleoside triphosphate <=> 2,5-Diamino-6-(5'-triphosphoryl-3',4'-trihydroxy-2'-oxopentyl)-amino-4-oxopyrimidine. Reaction R05048 (folE), as in step 3 of module M00126.
4. 2,5-Diamino-6-(5'-triphosphoryl-3',4'-trihydroxy-2'-oxopentyl)-amino-4-oxopyrimidine <=> 7,8-Dihydroneopterin 3'-triphosphate. Reaction R04639 (folE), as in step 4 of module M00126.
5. 7,8-Dihydroneopterin 3'-triphosphate <=> 6-Carboxy-5,6,7,8-tetrahydropterin. 7,8-Dihydroneopterin 3'-triphosphate + H2O <=> 6-Carboxy-5,6,7,8-tetrahydropterin + Acetaldehyde + Triphosphate (R09959, EC 4.1.2.50). Catalysed by 6-pyruvoyltetrahydropterin/6-carboxytetrahydropterin synthase: ygcM (PAU_00676).
6. 6-Carboxy-5,6,7,8-tetrahydropterin <=> 7-Carboxy-7-carbaguanine. 6-Carboxy-5,6,7,8-tetrahydropterin <=> 7-Carboxy-7-carbaguanine + Ammonia (R10002, EC 4.3.99.3). Catalysed by 7-carboxy-7-deazaguanine synthase: ygcF (PAU_00675).
7. 7-Carboxy-7-carbaguanine <=> 7-Cyano-7-carbaguanine. 2 ATP + Ammonia + 7-Carboxy-7-carbaguanine <=> 2 AMP + 2 Diphosphate + 7-Cyano-7-carbaguanine (R09978, EC 6.3.4.20). Catalysed by 7-cyano-7-deazaguanine synthase: PAU_03410.
8. 7-Cyano-7-carbaguanine <=> 7-Aminomethyl-7-carbaguanine. 7-Aminomethyl-7-carbaguanine + 2 NADP+ <=> 7-Cyano-7-carbaguanine + 2 NADPH + 2 H+ (R07605, EC 1.7.1.13). Catalysed by 7-cyano-7-deazaguanine reductase: queF (PAU_00612).

## Shikimate pathway, phosphoenolpyruvate + erythrose-4P => chorismate (module M00022, complete in this genome)
1. Phosphoenolpyruvate + D-Erythrose 4-phosphate <=> 2-Dehydro-3-deoxy-D-arabino-heptonate 7-phosphate. Phosphoenolpyruvate + D-Erythrose 4-phosphate + H2O <=> 2-Dehydro-3-deoxy-D-arabino-heptonate 7-phosphate + Orthophosphate (R01826, EC 2.5.1.54). Catalysed by 3-deoxy-7-phosphoheptulonate synthase: aroH (PAU_01900), aroG (PAU_02951), aroF (PAU_03199).
2. 2-Dehydro-3-deoxy-D-arabino-heptonate 7-phosphate <=> 3-Dehydroquinate. 2-Dehydro-3-deoxy-D-arabino-heptonate 7-phosphate <=> 3-Dehydroquinate + Orthophosphate (R03083, EC 4.2.3.4). Catalysed by 3-dehydroquinate synthase: aroB (PAU_00071).
3. 3-Dehydroquinate <=> 3-Dehydroshikimate. 3-Dehydroquinate <=> 3-Dehydroshikimate + H2O (R03084, EC 4.2.1.10). Catalysed by 3-dehydroquinate dehydratase II: aroQ (PAU_03705).
4. 3-Dehydroshikimate <=> Shikimate. Shikimate + NADP+ <=> 3-Dehydroshikimate + NADPH + H+ (R02413, EC 1.1.1.25). Catalysed by shikimate dehydrogenase: aroE (PAU_04173).
5. Shikimate <=> Shikimate 3-phosphate. ATP + Shikimate <=> ADP + Shikimate 3-phosphate (R02412, EC 2.7.1.71). Catalysed by shikimate kinase: aroK (PAU_00072), PAU_03216.
6. Shikimate 3-phosphate <=> 5-O-(1-Carboxyvinyl)-3-phosphoshikimate. Phosphoenolpyruvate + Shikimate 3-phosphate <=> Orthophosphate + 5-O-(1-Carboxyvinyl)-3-phosphoshikimate (R03460, EC 2.5.1.19). Catalysed by 3-phosphoshikimate 1-carboxyvinyltransferase: aroA (PAU_02830).
7. 5-O-(1-Carboxyvinyl)-3-phosphoshikimate <=> Chorismate. 5-O-(1-Carboxyvinyl)-3-phosphoshikimate <=> Chorismate + Orthophosphate (R01714, EC 4.2.3.5). Catalysed by chorismate synthase: aroC (PAU_01427).

## Pyridoxal phosphate biosynthesis, erythrose-4P => pyridoxal-P (module M00124, complete in this genome)
1. D-Erythrose 4-phosphate <=> 4-Phospho-D-erythronate. D-Erythrose 4-phosphate + NAD+ + H2O <=> 4-Phospho-D-erythronate + NADH + H+ (R01825, EC 1.2.1.72). Catalysed by D-erythrose 4-phosphate dehydrogenase: epd (PAU_00877).
2. 4-Phospho-D-erythronate <=> 2-Oxo-3-hydroxy-4-phosphobutanoate. 4-Phospho-D-erythronate + NAD+ <=> 2-Oxo-3-hydroxy-4-phosphobutanoate + NADH + H+ (R04210, EC 1.1.1.290). Catalysed by erythronate-4-phosphate dehydrogenase: pdxB (PAU_01449).
3. 2-Oxo-3-hydroxy-4-phosphobutanoate <=> O-Phospho-4-hydroxy-L-threonine. O-Phospho-4-hydroxy-L-threonine + 2-Oxoglutarate <=> 2-Oxo-3-hydroxy-4-phosphobutanoate + L-Glutamate (R05085, EC 2.6.1.52). Catalysed by phosphoserine aminotransferase: serC (PAU_02831).
4. O-Phospho-4-hydroxy-L-threonine <=> 2-Amino-3-oxo-4-phosphonooxybutyrate. O-Phospho-4-hydroxy-L-threonine + NAD+ <=> 2-Amino-3-oxo-4-phosphonooxybutyrate + NADH + H+ (R05681, EC 1.1.1.262). Catalysed by 4-hydroxythreonine-4-phosphate dehydrogenase: pdxA (PAU_00568).
5. 2-Amino-3-oxo-4-phosphonooxybutyrate <=> 3-Amino-2-oxopropyl phosphate. 2-Amino-3-oxo-4-phosphonooxybutyrate <=> 3-Amino-2-oxopropyl phosphate + CO2 (R07406, EC 1.1.1.262). Catalysed by 4-hydroxythreonine-4-phosphate dehydrogenase: pdxA.
6. 3-Amino-2-oxopropyl phosphate <=> Pyridoxine phosphate. 3-Amino-2-oxopropyl phosphate + 1-Deoxy-D-xylulose 5-phosphate <=> Pyridoxine phosphate + Orthophosphate + 2 H2O (R05838, EC 2.6.99.2). Catalysed by pyridoxine 5-phosphate synthase: pdxJ (PAU_01308).
7. Pyridoxine phosphate <=> Pyridoxal phosphate. Pyridoxine phosphate + Oxygen <=> Hydrogen peroxide + Pyridoxal phosphate (R00278, EC 1.4.3.5). Catalysed by pyridoxamine 5'-phosphate oxidase: pdxH (PAU_01937).

## UDP-MurNAc biosynthesis, Fru-6P => UDP-MurNAc (module M00995, complete in this genome)
1. D-Fructose 6-phosphate <=> D-Glucosamine 6-phosphate. L-Glutamine + D-Fructose 6-phosphate <=> L-Glutamate + D-Glucosamine 6-phosphate (R00768, EC 2.6.1.16). Catalysed by glutamine---fructose-6-phosphate transaminase (isomerizing): glmS (PAU_00033).
2. D-Glucosamine 6-phosphate <=> alpha-D-Glucosamine 1-phosphate. alpha-D-Glucosamine 1-phosphate <=> D-Glucosamine 6-phosphate (R02060, EC 5.4.2.10). Catalysed by phosphoglucosamine mutase: glmM (PAU_04033).
3. alpha-D-Glucosamine 1-phosphate <=> N-Acetyl-alpha-D-glucosamine 1-phosphate. Acetyl-CoA + alpha-D-Glucosamine 1-phosphate <=> CoA + N-Acetyl-alpha-D-glucosamine 1-phosphate (R05332, EC 2.3.1.157). Catalysed by bifunctional UDP-N-acetylglucosamine pyrophosphorylase / glucosamine-1-phosphate N-acetyltransferase: glmU (PAU_00034).
4. N-Acetyl-alpha-D-glucosamine 1-phosphate <=> UDP-N-acetyl-alpha-D-glucosamine. UTP + N-Acetyl-alpha-D-glucosamine 1-phosphate <=> Diphosphate + UDP-N-acetyl-alpha-D-glucosamine (R00416, EC 2.7.7.23). Catalysed by bifunctional UDP-N-acetylglucosamine pyrophosphorylase / glucosamine-1-phosphate N-acetyltransferase: glmU.
5. UDP-N-acetyl-alpha-D-glucosamine <=> UDP-N-acetyl-3-(1-carboxyvinyl)-D-glucosamine. Phosphoenolpyruvate + UDP-N-acetyl-alpha-D-glucosamine <=> UDP-N-acetyl-3-(1-carboxyvinyl)-D-glucosamine + Orthophosphate (R00660, EC 2.5.1.7). Catalysed by UDP-N-acetylglucosamine 1-carboxyvinyltransferase: murA (PAU_00633), murA (PAU_03665).
6. UDP-N-acetyl-3-(1-carboxyvinyl)-D-glucosamine <=> UDP-N-acetylmuramate. UDP-N-acetylmuramate + NAD+ <=> UDP-N-acetyl-3-(1-carboxyvinyl)-D-glucosamine + NADH + H+ (R03191, EC 1.3.1.98). Catalysed by UDP-N-acetylmuramate dehydrogenase: murB (PAU_04225). Alternatively: UDP-N-acetylmuramate + NADP+ <=> UDP-N-acetyl-3-(1-carboxyvinyl)-D-glucosamine + NADPH + H+ (R03192, EC 1.3.1.98). Catalysed by UDP-N-acetylmuramate dehydrogenase: murB.

## Methylcitrate cycle (module M00982, complete in this genome)
1. Oxaloacetate + Propanoyl-CoA <=> 2-Methylcitrate. 2-Methylcitrate + CoA <=> Propanoyl-CoA + Oxaloacetate + H2O (R00931, EC 2.3.3.5). Catalysed by 2-methylcitrate synthase: prpC.
2. 2-Methylcitrate <=> 2-Methyl-trans-aconitate. Reaction R11263. No gene is listed for this step.
3. 2-Methyl-trans-aconitate <=> (Z)-But-2-ene-1,2,3-tricarboxylate. Reaction R11264. No gene is listed for this step.
* Alternative to steps 2-3: 2-Methylcitrate <=> (Z)-But-2-ene-1,2,3-tricarboxylate. 2-Methylcitrate <=> (Z)-But-2-ene-1,2,3-tricarboxylate + H2O (R04424, EC 4.2.1.79). Catalysed by 2-methylcitrate dehydratase: prpD (PAU_01236).
4. (Z)-But-2-ene-1,2,3-tricarboxylate <=> (2S,3R)-3-Hydroxybutane-1,2,3-tricarboxylate. (2S,3R)-3-Hydroxybutane-1,2,3-tricarboxylate <=> (Z)-But-2-ene-1,2,3-tricarboxylate + H2O (R04425, EC 4.2.1.99). Catalysed by aconitate hydratase 2 / 2-methylisocitrate dehydratase: acnB; aconitate hydratase A / 2-methylisocitrate dehydratase: acnA.
5. (2S,3R)-3-Hydroxybutane-1,2,3-tricarboxylate <=> Succinate. (2S,3R)-3-Hydroxybutane-1,2,3-tricarboxylate <=> Pyruvate + Succinate (R00409, EC 4.1.3.30). Catalysed by isocitrate/methylisocitrate lyase: aceA (PAU_00417); methylisocitrate lyase: prpB (PAU_01234).
6. Succinate <=> Fumarate. Reaction R02164 (sdhA, sdhB, sdhC, sdhD, frdA, frdB, frdC, frdD), as in step 8 of module M00009.
7. Fumarate <=> (S)-Malate. Reaction R01082 (fumC), as in step 9 of module M00009.
8. (S)-Malate <=> Oxaloacetate. Reaction R00342 (mdh), as in step 10 of module M00009.

## Tryptophan biosynthesis, chorismate => tryptophan (module M00023, complete in this genome)
1. Chorismate <=> Anthranilate. Chorismate + Ammonia <=> Anthranilate + Pyruvate + H2O (R00985, EC 4.1.3.27). Catalysed by anthranilate synthase component I: trpE (PAU_02055); anthranilate synthase component II: trpG (PAU_02054). Alternatively: Chorismate + L-Glutamine <=> Anthranilate + Pyruvate + L-Glutamate (R00986, EC 4.1.3.27). Catalysed by anthranilate synthase component I: trpE; anthranilate synthase component II: trpG.
2. Anthranilate <=> N-(5-Phospho-D-ribosyl)anthranilate. N-(5-Phospho-D-ribosyl)anthranilate + Diphosphate <=> Anthranilate + 5-Phospho-alpha-D-ribose 1-diphosphate (R01073, EC 2.4.2.18). Catalysed by anthranilate phosphoribosyltransferase: trpD (PAU_02053).
3. N-(5-Phospho-D-ribosyl)anthranilate <=> 1-(2-Carboxyphenylamino)-1-deoxy-D-ribulose 5-phosphate (R03509, EC 5.3.1.24). Catalysed by indole-3-glycerol phosphate synthase / phosphoribosylanthranilate isomerase: trpC (PAU_02052); phosphoribosyl isomerase A: hisA2.
4. 1-(2-Carboxyphenylamino)-1-deoxy-D-ribulose 5-phosphate <=> Indoleglycerol phosphate. 1-(2-Carboxyphenylamino)-1-deoxy-D-ribulose 5-phosphate <=> Indoleglycerol phosphate + CO2 + H2O (R03508, EC 4.1.1.48). Catalysed by indole-3-glycerol phosphate synthase / phosphoribosylanthranilate isomerase: trpC.
5. Indoleglycerol phosphate <=> L-Tryptophan. L-Serine + Indoleglycerol phosphate <=> L-Tryptophan + D-Glyceraldehyde 3-phosphate + H2O (R02722, EC 4.2.1.20). Catalysed by tryptophan synthase alpha chain: trpA (PAU_02050); tryptophan synthase beta chain: trpB (PAU_02051).

## De novo pyrimidine biosynthesis, glutamine (+ PRPP) => UMP (module M00051, complete in this genome)
1. L-Glutamine <=> Carbamoyl phosphate. 2 ATP + L-Glutamine + HCO3- + H2O <=> 2 ADP + Orthophosphate + L-Glutamate + Carbamoyl phosphate (R00575, EC 6.3.5.5). Catalysed by carbamoyl-phosphate synthase large subunit: carB (PAU_00562); carbamoyl-phosphate synthase small subunit: carA (PAU_00561).
2. Carbamoyl phosphate <=> N-Carbamoyl-L-aspartate. Carbamoyl phosphate + L-Aspartate <=> Orthophosphate + N-Carbamoyl-L-aspartate (R01397, EC 2.1.3.2). Catalysed by aspartate carbamoyltransferase catalytic subunit: pyrB (PAU_03999); aspartate carbamoyltransferase regulatory subunit: pyrI (PAU_04000).
3. N-Carbamoyl-L-aspartate <=> (S)-Dihydroorotate. (S)-Dihydroorotate + H2O <=> N-Carbamoyl-L-aspartate (R01993, EC 3.5.2.3). Catalysed by dihydroorotase: pyrC (PAU_02698).
4. (S)-Dihydroorotate <=> Orotate. (S)-Dihydroorotate + Quinone <=> Orotate + Hydroquinone (R01868, EC 1.3.5.2). Catalysed by dihydroorotate dehydrogenase: pyrD (PAU_02759).
5. Orotate + 5-Phospho-alpha-D-ribose 1-diphosphate <=> Orotidine 5'-phosphate. Orotidine 5'-phosphate + Diphosphate <=> Orotate + 5-Phospho-alpha-D-ribose 1-diphosphate (R01870, EC 2.4.2.10). Catalysed by orotate phosphoribosyltransferase: pyrE (PAU_04377).
6. Orotidine 5'-phosphate <=> UMP. Orotidine 5'-phosphate <=> UMP + CO2 (R00965, EC 4.1.1.23). Catalysed by orotidine-5'-phosphate decarboxylase: pyrF (PAU_02082).

## Glyoxylate cycle (module M00012, complete in this genome)
1. Acetyl-CoA + Oxaloacetate <=> Citrate. Reaction R00351 (gltA, prpC), as in step 1 of module M00009.
2. Citrate <=> cis-Aconitate. Reaction R01325 (acnA, acnB), as in step 2 of module M00009.
3. cis-Aconitate <=> Isocitrate. Reaction R01900 (acnA, acnB), as in step 2 of module M00009.
4. Isocitrate <=> Glyoxylate. Isocitrate <=> Succinate + Glyoxylate (R00479, EC 4.1.3.1). Catalysed by isocitrate/methylisocitrate lyase: aceA.
5. Acetyl-CoA + Glyoxylate <=> (S)-Malate. (S)-Malate + CoA <=> Acetyl-CoA + H2O + Glyoxylate (R00472, EC 2.3.3.9). Catalysed by malate synthase: aceB (PAU_00416).
6. (S)-Malate <=> Oxaloacetate. Reaction R00342 (mdh), as in step 10 of module M00009.

## Und-P-alpha-L-Ara4N biosynthesis, UDP-Glc => UDP-L-Ara4FN => Und-P-alpha-L-Ara4N (module M00761, complete in this genome)
1. UDP-glucose <=> UDP-glucuronate. UDP-glucose + H2O + 2 NAD+ <=> UDP-glucuronate + 2 NADH + 2 H+ (R00286, EC 1.1.1.22). Catalysed by UDPglucose 6-dehydrogenase: ugd (PAU_02026).
2. UDP-glucuronate <=> UDP-L-Ara4O. UDP-glucuronate + NAD+ <=> UDP-L-Ara4O + CO2 + NADH + H+ (R07658, EC 1.1.1.305). Catalysed by UDP-4-amino-4-deoxy-L-arabinose formyltransferase / UDP-glucuronic acid dehydrogenase (UDP-4-keto-hexauronic acid decarboxylating): arnA (PAU_01877).
3. UDP-L-Ara4O <=> UDP-L-Ara4N. UDP-L-Ara4O + L-Glutamate <=> UDP-L-Ara4N + 2-Oxoglutarate (R07659, EC 2.6.1.87). Catalysed by UDP-4-amino-4-deoxy-L-arabinose-oxoglutarate aminotransferase: arnB (PAU_01875).
4. UDP-L-Ara4N <=> UDP-L-Ara4FN. 10-Formyltetrahydrofolate + UDP-L-Ara4N <=> Tetrahydrofolate + UDP-L-Ara4FN (R07660, EC 2.1.2.13). Catalysed by UDP-4-amino-4-deoxy-L-arabinose formyltransferase / UDP-glucuronic acid dehydrogenase (UDP-4-keto-hexauronic acid decarboxylating): arnA.
5. UDP-L-Ara4FN <=> Undecaprenyl phosphate alpha-L-Ara4FN. UDP-L-Ara4FN + di-trans,poly-cis-Undecaprenyl phosphate <=> Undecaprenyl phosphate alpha-L-Ara4FN + UDP (R07661, EC 2.4.2.53). Catalysed by undecaprenyl-phosphate 4-deoxy-4-formamido-L-arabinose transferase: arnC (PAU_01876).
6. Undecaprenyl phosphate alpha-L-Ara4FN <=> Undecaprenyl phosphate alpha-L-Ara4N. Undecaprenyl phosphate alpha-L-Ara4FN + H2O <=> Undecaprenyl phosphate alpha-L-Ara4N + Formate (R07662, EC 3.5.1.-). Catalysed by undecaprenyl phosphate-alpha-L-ara4FN deformylase: PAU_01878.

## Pyrimidine deoxyribonucleotide biosynthesis, UDP => dTTP (module M00938, complete in this genome)
1. UDP <=> dUDP. Reaction R02018 (nrdA, nrdE, nrdB, nrdF), as in step 7 of module M00053.
2. dUDP <=> dUTP. Reaction R02331 (ndk), as in step 8 of module M00053.
3. dUTP <=> dUMP. dUTP + H2O <=> dUMP + Diphosphate (R02100, EC 3.6.1.23). Catalysed by dUTP diphosphatase: dut (PAU_04375).
4. dUMP <=> dTMP. dUMP + 5,10-Methylenetetrahydrofolate <=> Dihydrofolate + dTMP (R02101, EC 2.1.1.45). Catalysed by thymidylate synthase: thyA (PAU_00582).
5. dTMP <=> dTDP. ATP + dTMP <=> ADP + dTDP (R02094, EC 2.7.4.9). Catalysed by dTMP kinase: tmk (PAU_00851), tmk (PAU_01709).
6. dTDP <=> dTTP. ATP + dTDP <=> ADP + dTTP (R02093, EC 2.7.4.6). Catalysed by nucleoside-diphosphate kinase: ndk.

## Ornithine-ammonia cycle (module M00978, complete in this genome)
1. Ammonia <=> L-Glutamine. ATP + L-Glutamate + Ammonia <=> ADP + Orthophosphate + L-Glutamine (R00253, EC 6.3.1.2). Catalysed by glutamine synthetase: glnA (PAU_00179).
2. L-Glutamine <=> Carbamoyl phosphate. Reaction R00575 (carB, carA), as in step 1 of module M00051.
3. Carbamoyl phosphate <=> L-Citrulline. Carbamoyl phosphate + L-Ornithine <=> Orthophosphate + L-Citrulline (R01398, EC 2.1.3.3). Catalysed by ornithine carbamoyltransferase: argI (PAU_03997).
4. L-Citrulline <=> N-(L-Arginino)succinate. ATP + L-Citrulline + L-Aspartate <=> AMP + Diphosphate + N-(L-Arginino)succinate (R01954, EC 6.3.4.5). Catalysed by argininosuccinate synthase: argG (PAU_04067), argG (PAU_04235).
5. N-(L-Arginino)succinate <=> L-Arginine. N-(L-Arginino)succinate <=> Fumarate + L-Arginine (R01086, EC 4.3.2.1). Catalysed by argininosuccinate lyase: argH (PAU_04234).
6. L-Arginine <=> CO2 + Ammonia. L-Arginine + 2 H2O <=> L-Ornithine + CO2 + 2 Ammonia (R13308, EC 3.5.3.27). Catalysed by arginine dihydrolase: PAU_04066.
